One subsystem of AGORA2 Helicobacter pylori Aklavik117, a genome-scale metabolic model of Helicobacter pylori Aklavik117, version 2.01: 26 reactions and 21 genes.
Reactions are grouped by the subsystem they have in other AGORA2 strains.

- chorismate + L-glutamine => 4-amino-4-deoxychorismate + L-glutamate in the cytoplasm. 4-amino-4-deoxychorismate synthase (EC 2.6.1.85), encoded by 1055531.3.1246_21.peg or 1055531.3.298_22.peg.
- 4-amino-4-deoxychorismate => 4-Aminobenzoate + proton + Pyruvate in the cytoplasm. 4-aminobenzoate synthase (EC 4.1.3.38), encoded by 1055531.3.298_22.peg.
- 2-Amino-4-hydroxy-6-hydroxymethyl-7,8-dihydropteridine + 4-Aminobenzoate => Dihydropteroate + Water in the cytoplasm. dihydropteroate synthase (EC 2.5.1.15), encoded by HPAKL117_RS05850 or WP_015086187.1 or WP_015086049.1.
- ATP + Dihydropteroate + L-glutamate => ADP + 7,8-Dihydrofolate + proton + hydrogenphosphate in the cytoplasm. dihydrofolate synthase (EC 6.3.2.12), encoded by 1055531.3.1554_11_19.peg.
- 7,8-Dihydrofolate + Nicotinamide adenine dinucleotide phosphate <=> Folate + Nicotinamide adenine dinucleotide phosphate - reduced in the cytoplasm. dihydrofolate reductase (EC 1.5.1.3), encoded by HPAKL117_RS05850.
- 7,8-Dihydrofolate + proton + Nicotinamide adenine dinucleotide phosphate - reduced <=> Nicotinamide adenine dinucleotide phosphate + 5,6,7,8-Tetrahydrofolate in the cytoplasm. Dihydrofolate Reductase (EC 1.5.1.3), encoded by 1055531.3.1195_13.peg.
- 5-formyltetrahydrofolate(2-) + L-glutamate <=> proton + N-Formyl-L-glutamate + 5,6,7,8-Tetrahydrofolate in the cytoplasm. 5-Formyltetrahydrofolate:L-glutamate N-formiminotransferase, encoded by HPAKL117_RS05370 or WP_015086118.1.
- ATP + L-glutamate + 5,6,7,8-Tetrahydrofolate => ADP + proton + hydrogenphosphate + Tetrahydrofolyl-[Glu](2) in the cytoplasm. TetrahydrofolateL-glutamate gamma-ligase (ADP-forming) (EC 6.3.2.17), encoded by 1055531.3.1554_11_19.peg.
- 5-Formiminotetrahydrofolate + L-glutamate <=> N-Formimidoyl-L-glutamate + proton + 5,6,7,8-Tetrahydrofolate in the cytoplasm. Glutamate formiminotransferase (EC 2.1.2.5) @ Glutamate formyltransferase, encoded by WP_015086118.1 or HPAKL117_RS05370.
- Glycine + Nicotinamide adenine dinucleotide + 5,6,7,8-Tetrahydrofolate => Carbon dioxide + 5,10-Methylenetetrahydrofolate + Nicotinamide adenine dinucleotide - reduced + Ammonium in the cytoplasm. Glycine Cleavage System (EC 2.1.2.10), encoded by WP_015085986.1.
- 5,10-Methylenetetrahydrofolate + Nicotinamide adenine dinucleotide phosphate <=> 5,10-Methenyltetrahydrofolate + Nicotinamide adenine dinucleotide phosphate - reduced in the cytoplasm. Methylenetetrahydrofolate Dehydrogenase (NADP) (EC 1.5.1.5), encoded by HPAKL117_RS02720 and HPAKL117_RS02720.
- Water + 5,10-Methenyltetrahydrofolate <=> 10-Formyltetrahydrofolate + proton in the cytoplasm. Methenyltetrahydrofolate Cyclohydrolase (EC 3.5.4.9), encoded by HPAKL117_RS02720 and HPAKL117_RS02720.
- 10-Formyltetrahydrofolate + ATP + 4 L-glutamate => 10-formyltetrahydrofolate-[Glu](5) + ADP + 3 Water + proton + hydrogenphosphate in the cytoplasm. Folylpolyglutamate Synthetase (10Fthf) (EC 6.3.2.17), encoded by HPAKL117_RS07565 and HPAKL117_RS07565.
- 10-Formyltetrahydrofolate + Water => Formate + proton + 5,6,7,8-Tetrahydrofolate in the cytoplasm. formyltetrahydrofolate deformylase (EC 3.5.1.10), encoded by HPAKL117_RS06835 or WP_015086331.1.
- 5-Methyltetrahydrofolate + Nicotinamide adenine dinucleotide <=> 2 proton + 5,10-Methylenetetrahydrofolate + Nicotinamide adenine dinucleotide - reduced in the cytoplasm. 5-Methyltetrahydrofolate:NAD+ Oxidoreductase / Ec:1.5.1.20, no gene assigned.
- 2-Amino-4-hydroxy-6-hydroxymethyl-7,8-dihydropteridine diphosphate + 4-Aminobenzoate => Dihydropteroate + Diphosphate in the cytoplasm. dihydropteroate synthase (EC 2.5.1.15), encoded by 1055531.3.1195_13.peg.
- meso-2,6-Diaminoheptanedioate + Water + Nicotinamide adenine dinucleotide phosphate <=> proton + L-2-Amino-6-oxopimelate + Nicotinamide adenine dinucleotide phosphate - reduced + Ammonium in the cytoplasm. Meso-diaminopimelate D-dehydrogenase (EC 1.4.1.16), encoded by 1055531.3.295.peg.
- 7,8-dihydroneopterin 3-triphosphate(4-) + Water => Dihydroneopterin monophosphate + proton + Diphosphate in the cytoplasm. Dihydroneopterin triphosphate pyrophosphatase (EC 3.6.1.-), no gene assigned.
- Dihydroneopterin monophosphate + Water => Dihydroneopterin + hydrogenphosphate in the cytoplasm. Dihydroneopterin monophosphate dephosphorylase (EC 3.6.1.-), no gene assigned.
- Dihydroneopterin => 2-Amino-4-hydroxy-6-hydroxymethyl-7,8-dihydropteridine + glycolaldehyde in the cytoplasm. dihydroneopterin aldolase (EC 4.1.2.25), encoded by 1055531.3.1484_7.peg or 1055531.3.795_7.peg.
- 2-Amino-4-hydroxy-6-hydroxymethyl-7,8-dihydropteridine + ATP => 2-Amino-4-hydroxy-6-hydroxymethyl-7,8-dihydropteridine diphosphate + AMP + proton in the cytoplasm. 2-amino-4-hydroxy-6-hydroxymethyldihydropteridine diphosphokinase (EC 2.7.6.3), encoded by 1055531.3.409.peg.
- 5-formyltetrahydrofolate(2-) + ATP => ADP + 5,10-Methenyltetrahydrofolate + hydrogenphosphate in the cytoplasm. 5-Formethyltetrahydrofolate Cyclo-Ligase (EC 6.3.3.2), encoded by WP_015085842.1 or HPAKL117_RS03590.
- GTP + Water => Formamidopyrimidine nucleoside triphosphate in the cytoplasm. GTP 7, 8-8, 9-Dihydrolase (EC 3.5.4.16), encoded by HPAKL117_RS04400.
- Formamidopyrimidine nucleoside triphosphate + Water => 2,5-Diaminopyrimidine nucleoside triphosphate + Formate + proton in the cytoplasm. Formamidopyrimidine Nucleoside Triphosphate 7, 8-8, 9-Dihydrolase (EC 3.5.4.16), encoded by HPAKL117_RS04400.
- 2,5-Diaminopyrimidine nucleoside triphosphate => 2,5-Diamino-6-(5-triphosphoryl-3,4-trihydroxy-2-oxopentyl)- amino-4-oxopyrimidine in the cytoplasm. GTP 7, 8-8, 9-Dihydrolase (EC 3.5.4.16), encoded by HPAKL117_RS04400.
- 7,8-dihydroneopterin 3-triphosphate(4-) + Water => 2,5-Diamino-6-(5-triphosphoryl-3,4-trihydroxy-2-oxopentyl)- amino-4-oxopyrimidine in the cytoplasm. 2-Amino-4-Hydroxy-6- (Erythro-1, 2, 3-Trihydroxypropyl) Dihydropteridine Triphosphate 7, 8-8, 9-Dihydrolase (EC 3.5.4.16), encoded by HPAKL117_RS04400.

Subsystem: Folate metabolism